De Novo Triacylglycerol Biosynthesis TG(14:0/20:3(8Z,11Z,14Z)/24:1(15Z)) (SMP0088271, PW089290)

Organism: Rattus norvegicus
Category: Metabolic

Reactions:
1. NADH + Dihydroxyacetone phosphate + Hydrogen Ion => NAD + Glycerol 3-phosphate; catalyst: Glycerol-3-phosphate dehydrogenase [NAD(+)], cytoplasmic (Gpd1l)
2. Tetradecanoyl-CoA + Glycerol 3-phosphate => Coenzyme A + LPA(14:0/0:0); catalyst: Glycerol-3-phosphate acyltransferase 2, mitochondrial (Gpat2)
3. Transport: LPA(14:0/0:0) [Mitochondrial Outer Membrane] => LPA(14:0/0:0) [Endoplasmic Reticulum Membrane]
4. Dihomo-gamma-Linolenoyl-CoA + LPA(14:0/0:0) => Coenzyme A + PA(14:0/20:3(8Z,11Z,14Z)); catalyst: 1-acylglycerol-3-phosphate O-acyltransferase 1
5. Water + PA(14:0/20:3(8Z,11Z,14Z)) => DG(14:0/20:3(8Z,11Z,14Z)/0:0) + Phosphate; catalyst: Lipin 2
6. Nervonoyl-CoA + DG(14:0/20:3(8Z,11Z,14Z)/0:0) => Coenzyme A + TG(14:0/20:3(8Z,11Z,14Z)/24:1(15Z)); catalyst: Diacylglycerol O-acyltransferase (Dgat1)

Linked pathways:
Glycolysis via Dihydroxyacetone phosphate

Proteins:
Glycerol-3-phosphate dehydrogenase [NAD(+)] (Gpd1l, D3ZAP9); Glycerol-3-phosphate acyltransferase 2, mitochondrial (Gpat2, D3ZI76); 1-acylglycerol-3-phosphate O-acyltransferase 1; Lipin 2; Diacylglycerol O-acyltransferase 1 (Dgat1, Q9ERM3)

Metabolites:
Coenzyme A; DG(14:0/20:3(8Z,11Z,14Z)/0:0); Dihomo-gamma-Linolenoyl-CoA; Dihydroxyacetone phosphate; Glycerol 3-phosphate; Hydrogen Ion; LPA(14:0/0:0); NAD; NADH; Nervonoyl-CoA; PA(14:0/20:3(8Z,11Z,14Z)); Phosphate; TG(14:0/20:3(8Z,11Z,14Z)/24:1(15Z)); Tetradecanoyl-CoA; Water

Summary:
A triglyceride (TG, triacylglycerol, TAG, or triacylglyceride) is an ester derived from glycerol and three fatty acids. Triglycerides are the main constituents of body fat in humans and other animals, as well as vegetable fat. They are also present in the blood to enable the bidirectional transference of adipose fat and blood glucose from the liver, and are a major component of human skin oils (Wikipedia). De novo biosynthesis of triglycerides is also known as the phosphatidic acid pathway, and it is mainly associated with the liver and adipose tissue. All membrane-localized enzymes are coloured dark green in the image. First, dihydroxyacetone phosphate (or glycerone phosphate) from glycolysis is used by the cytosolic enzyme glycerol-3-phosphate dehydrogenase [NAD(+)] to synthesize sn-glycerol 3-phosphate. Second, the mitochondrial outer membrane enzyme glycerol-3-phosphate acyltransferase esterifies an acyl-group to the sn-1 position of sn-glycerol 3-phosphate to form 1-acyl-sn-glycerol 3-phosphate (lysophosphatidic acid or LPA). The next three steps are localized to the endoplasmic reticulum membrane. The enzyme 1-acyl-sn-glycerol-3-phosphate acyltransferase converts LPA into phosphatidic acid (1,2-diacyl-sn-glycerol 3-phosphate) by esterifying an acyl-group to the sn-2 position of the glycerol backbone. Next, magnesium-dependent phosphatidate phosphatase catalyzes the conversion of phosphatidic acid into diacylglycerol. Last, the enzyme diacylglycerol O-acyltransferase synthesizes triacylglycerol from diacylglycerol and a fatty acyl-CoA.